Phosphate and sulfur in an organism or community that the file does not name
Subsystem of P1_H3 (Mvgnu/glyclact), a genome-scale metabolic model of an organism or community that the file does not name. It holds 8 reactions and 2 genes.
The model file names no subsystems; reactions are grouped by the subsystem or pathway that their identifiers have in BiGG, VMH, KEGG or MetaCyc, so a group may be only a fragment of its pathway.

1. FMN dependent monooxygenase  ethanesulfonate (FDMO1)
   Ethanesulfonate + Flavin mononucleotide reduced C17H21N4O9P + O2 → Acetaldehyde + FMN C17H19N4O9P + H2O + H+ + Sulfite  (cytosol)
   Genes: PNJCJDOM_00712

2. Sulfite reductase  NADPH2 (SULR_1), EC 1.8.1.2
   3 H2O + Hydrogen sulfide + 3 NADP+ ⇌ 5 H+ + 3 NADPH + Sulfite  (cytosol)
   Genes: PNJCJDOM_00085

3. FMN dependent monooxygenase  butanesulfonate (FDMO2_1)
   Butanesulfonate + Flavin mononucleotide reduced C17H21N4O9P + O2 → Butanal + FMN C17H19N4O9P + H2O + H+ + Sulfite  (cytosol)
   Genes: PNJCJDOM_00712

4. FMN dependent monooxygenase  hexanesulfonate (FDMO3_1)
   Flavin mononucleotide reduced C17H21N4O9P + Hexanesulfonate + O2 → FMN C17H19N4O9P + H2O + H+ + Hexanal + Sulfite  (cytosol)
   Genes: PNJCJDOM_00712

5. FMN dependent monooxygenase  taurine (FDMO4_1)
   Flavin mononucleotide reduced C17H21N4O9P + O2 + Taurine → Aminoacetaldehyde C2H5NO + FMN C17H19N4O9P + H2O + H+ + Sulfite  (cytosol)
   Genes: PNJCJDOM_00712

6. FMN dependent monooxygenase  sulfoacetate (FDMO5_1)
   Flavin mononucleotide reduced C17H21N4O9P + O2 + Sulfoacetate → FMN C17H19N4O9P + Glyoxylate + H2O + H+ + Sulfite  (cytosol)
   Genes: PNJCJDOM_00712

7. FMN dependent monooxygenase  isethionate (FDMO6_1)
   Flavin mononucleotide reduced C17H21N4O9P + Isethionate + O2 → FMN C17H19N4O9P + Glycolaldehyde + H2O + H+ + Sulfite  (cytosol)
   Genes: PNJCJDOM_00712

8. FmnRD dependent monooxygenase  methanesulfonate (FDMO_1)
   Flavin mononucleotide reduced C17H21N4O9P + Methanesulfonate + O2 → Formaldehyde + FMN C17H19N4O9P + H2O + H+ + Sulfite  (cytosol)
   Genes: PNJCJDOM_00712